Cardiolipin Biosynthesis CL(16:1(9Z)/18:1(11Z)/18:1(9Z)/18:1(9Z)) (SMP0027658, PW028535)

Organism: Homo sapiens
Category: Metabolic

Summary:
Cardiolipin (CL) is an important component of the inner mitochondrial membrane where it constitutes about 20% of the total lipid composition. It is essential for the optimal function of numerous enzymes that are involved in mitochondrial energy metabolism. (Wikipedia) Cardiolipin biosynthesis occurs mainly in the mitochondria, but there also exists an alternative synthesis route for CDP-diacylglycerol that takes place in the endoplasmic reticulum. This second route may supplement this pathway. All membrane-localized enzymes are coloured dark green in the image. First, dihydroxyacetone phosphate (or glycerone phosphate) from glycolysis is used by the cytosolic enzyme glycerol-3-phosphate dehydrogenase [NAD(+)] to synthesize sn-glycerol 3-phosphate. Second, the mitochondrial outer membrane enzyme glycerol-3-phosphate acyltransferase esterifies an acyl-group to the sn-1 position of sn-glycerol 3-phosphate to form 1-acyl-sn-glycerol 3-phosphate (lysophosphatidic acid or LPA). Third, the enzyme 1-acyl-sn-glycerol-3-phosphate acyltransferase converts LPA into phosphatidic acid (PA or 1,2-diacyl-sn-glycerol 3-phosphate) by esterifying an acyl-group to the sn-2 position of the glycerol backbone. PA is then transferred to the inner mitochondrial membrane to continue cardiolipin synthesis. Fourth, magnesium-dependent phosphatidate cytidylyltransferase catalyzes the conversion of PA into CDP-diacylglycerol. Fifth, CDP-diacylglycerol--glycerol-3-phosphate 3-phosphatidyltransferase synthesizes phosphatidylglycerophosphate (PGP). Sixth, phosphatidylglycerophosphatase and protein-tyrosine phosphatase dephosphorylates PGP to form phosphatidylglycerol (PG). Last, cardiolipin synthase catalyzes the synthesis of cardiolipin by transferring a phosphatidyl group from a second CDP-diacylglycerol to PG. It requires a divalent metal cation cofactor.

Reactions:
1. NADH + Dihydroxyacetone phosphate + Hydrogen Ion => NAD + Glycerol 3-phosphate; enzyme: Glycerol-3-phosphate dehydrogenase [NAD(+)], cytoplasmic (GPD1)
2. Palmitoleyl-CoA + Glycerol 3-phosphate => Coenzyme A + LPA(16:1(9Z)/0:0); enzyme: Glycerol-3-phosphate acyltransferase 1, mitochondrial (GPAM)
3. LPA(16:1(9Z)/0:0) + cis-Vaccenoyl-CoA => Coenzyme A + PA(16:1(9Z)/18:1(11Z)); enzyme: 1-acyl-sn-glycerol-3-phosphate acyltransferase epsilon (AGPAT5)
4. PA(16:1(9Z)/18:1(11Z)) + Cytidine triphosphate => CDP-DG(16:1(9Z)/18:1(11Z)) + Pyrophosphate; enzyme: Phosphatidate cytidylyltransferase 2 (CDS2); EC 2.7.7.41
5. CDP-DG(16:1(9Z)/18:1(11Z)) + Glycerol 3-phosphate => Cytidine monophosphate + PGP(16:1(9Z)/18:1(11Z)); enzyme: CDP-diacylglycerol--glycerol-3-phosphate 3-phosphatidyltransferase, mitochondrial (PGS1); EC 2.7.8.5
6. Water + PGP(16:1(9Z)/18:1(11Z)) => PG(16:1(9Z)/18:1(11Z)) + Phosphate; enzyme: Phosphatidylglycerophosphatase and protein-tyrosine phosphatase 1 (PTPMT1)
7. CDP-DG(18:1(9Z)/18:1(9Z)) + PG(16:1(9Z)/18:1(11Z)) => Cytidine monophosphate + CL(16:1(9Z)/18:1(11Z)/18:1(9Z)/18:1(9Z)); enzyme: Cardiolipin synthase (CRLS1)

Linked pathways:
Glycolysis via Dihydroxyacetone phosphate

Proteins:
Phosphatidate cytidylyltransferase 2 (CDS2, O95674); Cardiolipin synthase (CRLS1, Q9UJA2); CDP-diacylglycerol--glycerol-3-phosphate 3-phosphatidyltransferase, mitochondrial (PGS1, Q32NB8); Glycerol-3-phosphate acyltransferase 1, mitochondrial (GPAM, Q9HCL2); Glycerol-3-phosphate dehydrogenase [NAD(+)], cytoplasmic (GPD1, P21695); Phosphatidylglycerophosphatase and protein-tyrosine phosphatase 1 (PTPMT1, Q8WUK0); 1-acyl-sn-glycerol-3-phosphate acyltransferase epsilon (AGPAT5, Q9NUQ2)

Metabolites:
CDP-DG(16:1(9Z)/18:1(11Z)); CDP-DG(18:1(9Z)/18:1(9Z)); CL(16:1(9Z)/18:1(11Z)/18:1(9Z)/18:1(9Z)); Coenzyme A; Cytidine monophosphate; Cytidine triphosphate; Dihydroxyacetone phosphate; Glycerol 3-phosphate; Hydrogen Ion; LPA(16:1(9Z)/0:0); NAD; NADH; PA(16:1(9Z)/18:1(11Z)); PG(16:1(9Z)/18:1(11Z)); PGP(16:1(9Z)/18:1(11Z)); Palmitoleyl-CoA; Phosphate; Pyrophosphate; Water; cis-Vaccenoyl-CoA

References:
PMID 16678169, PMID 21173190, PMID 22409430, PMID 18238778, PMID 16460752, PMID 24549054, PMID 7772607, PMID 14702039, PMID 17974005